Fatty acid oxidation in Escherichia coli B354
Subsystem of AGORA2 Escherichia coli B354, a genome-scale metabolic model of Escherichia coli B354, version 2.01. It holds 21 reactions and 25 genes.

1. acetyl-CoA C-acyltransferase (butanoyl-CoA) (r) (ACACT2r), EC 2.3.1.16
   Acetyl-CoA + Butanoyl-CoA ⇌ 3-Oxohexanoyl-CoA + CoA  (cytosol)
   Genes: (WP_000438710.1 or ECEG_RS08935 or WP_000531973.1 or ECEG_RS09465 or ECEG_RS00790) or (ECEG_RS09465 or ECEG_RS00790 or WP_000656032.1 or ECEG_RS08935 or ECEG_RS05830 or WP_000786525.1)

2. acetyl-CoA C-acyltransferase (hexanoyl-CoA) (r) (ACACT3r), EC 2.3.1.16
   Acetyl-CoA + Hexanoyl-CoA (n-C6:0CoA) ⇌ 3-Oxooctanoyl-CoA + CoA  (cytosol)
   Genes: ECEG_RS08935 or WP_000438710.1 or ECEG_RS09465 or ECEG_RS00790 or WP_000531973.1

3. acetyl-CoA C-acyltransferase (octanoyl-CoA) (r) (ACACT4r), EC 2.3.1.16
   Acetyl-CoA + Octanoyl-CoA (n-C8:0CoA) ⇌ 3-Oxodecanoyl-CoA + CoA  (cytosol)
   Genes: WP_000438710.1 or ECEG_RS08935 or ECEG_RS00790 or ECEG_RS09465 or WP_000531973.1

4. acetyl-CoA C-acyltransferase (decanoyl-CoA) (r) (ACACT5r), EC 2.3.1.16
   Acetyl-CoA + Decanoyl-CoA (n-C10:0CoA) ⇌ 3-Oxododecanoyl-CoA + CoA  (cytosol)
   Genes: ECEG_RS08935 or WP_000438710.1 or ECEG_RS00790 or ECEG_RS09465 or WP_000531973.1

5. acetyl-CoA C-acyltransferase (dodecanoyl-CoA) (r) (ACACT6r), EC 2.3.1.16
   Acetyl-CoA + Dodecanoyl-CoA (n-C12:0CoA) ⇌ 3-Oxotetradecanoyl-CoA + CoA  (cytosol)
   Genes: WP_000531973.1 or ECEG_RS09465 or ECEG_RS00790 or WP_000438710.1 or ECEG_RS08935

6. acetyl-CoA C-acyltransferase (tetradecanoyl-CoA) (r) (ACACT7r), EC 2.3.1.16
   Acetyl-CoA + Tetradecanoyl-CoA (n-C14:0CoA) ⇌ 3-oxopalmitoyl-CoA(4-) + CoA  (cytosol)
   Genes: ECEG_RS08935 or WP_000438710.1 or WP_000531973.1 or ECEG_RS00790 or ECEG_RS09465

7. O-Acylcarnitine acylhydrolase (ACAH)
   H2O + O-Acylcarnitine ⇌ R total + L-Carnitine + H+  (cytosol)
   Genes: WP_000815435.1 or ECEG_RS16340

8. crotonobetainyl-CoA: carnitine CoA transferase (CRNCBCT), EC 2.8.3.21
   L-Carnitine + crotonobetainyl-CoA ⇌ L-Carnitinyl-CoA + crotonobetaine  (cytosol)
   Genes: ECEG_RS19950

9. Butyrobetainyl-CoA conversion to crotonobetainyl-CoA (BBTCOAOX)
   gamma-butyrobetainyl-CoA + NAD+ ⇌ crotonobetainyl-CoA + H+ + NADH  (cytosol)

10. Acylcoa Hydrolase, Cis, Cis-11, 14-Eicosadienoyl Coenzyme A (CE4843HYDc)
   cis,cis-11,14-eicosadienoyl-CoA + H2O → CoA + Cis,Cis-11,14-Eicosadienoic Acid + H+  (cytosol)
   Genes: WP_000419060.1 or ECEG_RS18180 or ECEG_RS09810 or WP_000425458.1

11. (13Z,16Z)-Docosadi-13,16-enoyl-CoA hydrolase (DCOAH)
   (13Z,16Z)-Docosadi-13,16-enoyl-CoA + H2O ⇌ CoA + 13,16-Docosadienoic acid + 2 H+  (cytosol)
   Genes: WP_000419060.1 or WP_000425458.1 or ECEG_RS09810 or ECEG_RS18180

12. fatty-acyl-ACP hydrolase (FA80ACPHi), EC 3.1.2.21
   H2O + Octanoyl-ACP (n-C8:0ACP) → acyl carrier protein + H+ + octanoate (n-C8:0)  (cytosol)
   Genes: WP_000419060.1 or ECEG_RS18180 or ECEG_RS09810 or WP_000425458.1

13. Acetyl Coenzyme A Acp Transacylase (ACOATA), EC 2.3.1.38
   acyl carrier protein + Acetyl-CoA ⇌ Acetyl-ACP + CoA  (cytosol)
   Genes: ECEG_RS14795 and ECEG_RS14815

14. fatty-acyl-ACP hydrolase (FAACPH)
   Decanoyl-ACP (n-C10:0ACP) + H2O ⇌ acyl carrier protein + caprate + H+  (cytosol)
   Genes: WP_000419060.1 or ECEG_RS18180 or ECEG_RS09810 or WP_000425458.1

15. Malonyl Coenzyme A-Acp Transacylase (MCOATA), EC 2.3.1.85
   acyl carrier protein + Malonyl-CoA ⇌ CoA + Malonyl-[acyl-carrier protein]  (cytosol)
   Genes: ECEG_RS14810

16. (3S)-3-Hydroxyacyl-CoA:NAD+ oxidoreductase (HACLCOAOR)
   (S)-3-Hydroxyacyl-CoA + NAD+ ⇌ 3-Oxoacyl-CoA + H+ + NADH  (cytosol)
   Genes: ECEG_RS00785 or ECEG_RS08940

17. Palmitoyl Coenzyme A Hydrolase (HMR_0366), EC 3.1.2.2
   clupanodonyl CoA + H2O → clupanodonic acid + CoA + H+  (cytosol)
   Genes: WP_000419060.1 or ECEG_RS18180 or ECEG_RS09810 or WP_000425458.1

18. Palmitoyl Coenzyme A Hydrolase (HMR_0382), EC 3.1.2.2
   11Z,14Z,17Z-Eicosatrienoyl Coenzyme A + H2O → 11,14,17-Eicosatrienoic acid + CoA + H+  (cytosol)
   Genes: ECEG_RS18180 or ECEG_RS09810 or WP_000425458.1 or WP_000419060.1

19. Palmitoyl Coenzyme A Hydrolase (HMR_0414), EC 3.1.2.2
   adrenyl coenzyme A + H2O → adrenic acid + CoA + H+  (cytosol)
   Genes: WP_000419060.1 or WP_000425458.1 or ECEG_RS18180 or ECEG_RS09810

20. Palmitoyl-CoA:retinol O-acyltransferase (PCOAAT)
   O2 + Palmitoyl-CoA (n-C16:0CoA) + All-trans-Retinol → Retinyl Palmitate + CoA + H2O  (cytosol)
   Genes: WP_000583011.1 or ECEG_RS09135 or WP_000086716.1

21. (5-Glutamyl)-Peptide:Amino-Acid 5-Glutamyltransferase Arachidonic Acid Metabolism (r0641), EC 3.4.19.14
   H2O + leukotriene C4(2-) ⇌ L-glutamate + Leukotriene D4  (cytosol)
   Genes: WP_000568440.1 or WP_000513803.1